De Novo Triacylglycerol Biosynthesis TG(20:0/8:0/i-19:0) (SMP0105571, PW106612)

Organism: Rattus norvegicus
Category: Metabolic

Reactions:
1. NADH + Dihydroxyacetone phosphate + Hydrogen Ion => NAD + Glycerol 3-phosphate; catalyst: Glycerol-3-phosphate dehydrogenase [NAD(+)], cytoplasmic (Gpd1l)
2. Eicosanoyl-CoA + Glycerol 3-phosphate => Coenzyme A + LPA(20:0/0:0); catalyst: Glycerol-3-phosphate acyltransferase 2, mitochondrial (Gpat2)
3. Transport: LPA(20:0/0:0) [Mitochondrial Outer Membrane] => LPA(20:0/0:0) [Endoplasmic Reticulum Membrane]
4. LPA(20:0/0:0) + Octanoyl-CoA => Coenzyme A + PA(20:0/8:0); catalyst: 1-acylglycerol-3-phosphate O-acyltransferase 1
5. Water + PA(20:0/8:0) => DG(20:0/8:0/0:0) + Phosphate; catalyst: Lipin 2
6. Isononadecanoyl-CoA + DG(20:0/8:0/0:0) => Coenzyme A + TG(20:0/8:0/i-19:0); catalyst: Diacylglycerol O-acyltransferase (Dgat1)

Linked pathways:
Glycolysis via Dihydroxyacetone phosphate

Proteins:
Glycerol-3-phosphate dehydrogenase [NAD(+)] (Gpd1l, D3ZAP9); Glycerol-3-phosphate acyltransferase 2, mitochondrial (Gpat2, D3ZI76); 1-acylglycerol-3-phosphate O-acyltransferase 1; Lipin 2; Diacylglycerol O-acyltransferase 1 (Dgat1, Q9ERM3)

Metabolites:
Coenzyme A; DG(20:0/8:0/0:0); Dihydroxyacetone phosphate; Eicosanoyl-CoA; Glycerol 3-phosphate; Hydrogen Ion; Isononadecanoyl-CoA; LPA(20:0/0:0); NAD; NADH; Octanoyl-CoA; PA(20:0/8:0); Phosphate; TG(20:0/8:0/i-19:0); Water

Summary:
A triglyceride (TG, triacylglycerol, TAG, or triacylglyceride) is an ester derived from glycerol and three fatty acids. Triglycerides are the main constituents of body fat in humans and other animals, as well as vegetable fat. They are also present in the blood to enable the bidirectional transference of adipose fat and blood glucose from the liver, and are a major component of human skin oils (Wikipedia). De novo biosynthesis of triglycerides is also known as the phosphatidic acid pathway, and it is mainly associated with the liver and adipose tissue. All membrane-localized enzymes are coloured dark green in the image. First, dihydroxyacetone phosphate (or glycerone phosphate) from glycolysis is used by the cytosolic enzyme glycerol-3-phosphate dehydrogenase [NAD(+)] to synthesize sn-glycerol 3-phosphate. Second, the mitochondrial outer membrane enzyme glycerol-3-phosphate acyltransferase esterifies an acyl-group to the sn-1 position of sn-glycerol 3-phosphate to form 1-acyl-sn-glycerol 3-phosphate (lysophosphatidic acid or LPA). The next three steps are localized to the endoplasmic reticulum membrane. The enzyme 1-acyl-sn-glycerol-3-phosphate acyltransferase converts LPA into phosphatidic acid (1,2-diacyl-sn-glycerol 3-phosphate) by esterifying an acyl-group to the sn-2 position of the glycerol backbone. Next, magnesium-dependent phosphatidate phosphatase catalyzes the conversion of phosphatidic acid into diacylglycerol. Last, the enzyme diacylglycerol O-acyltransferase synthesizes triacylglycerol from diacylglycerol and a fatty acyl-CoA.